reductive TCA cycle II in an organism or community that the file does not name
Subsystem of E_rectale_ATCC33656 (cumbof/muODE), a genome-scale metabolic model of an organism or community that the file does not name. It holds 10 reactions and 1 gene.

reaction | equation | compartment | EC | gene rule | PMID
rxn00285_c0: Succinate:CoA ligase (ADP-forming) | ATP + CoA + Succinate <-> Phosphate + ADP + Succinyl-CoA | cytosol | 6.2.1.5 | - | -
rxn00973_c0: citrate hydroxymutase | Citrate <-> Isocitrate | cytosol | 4.2.1.3 | NC_012781_1_17 | -
rxn01388_c0: isocitrate hydro-lyase (cis-aconitate-forming) | Isocitrate <-> H2O + cis-Aconitate | cytosol | 4.2.1.3 | NC_012781_1_17 | -
rxn00974_c0: citrate hydro-lyase (cis-aconitate-forming) | Citrate <-> H2O + cis-Aconitate | cytosol | 4.2.1.3 | NC_012781_1_17 | -
rxn15280_c0: isocitrate hydro-lyase (cis-aconitate-forming) | D-threo-Isocitric acid <-> H2O + cis-Aconitate | cytosol | 4.2.1.3 | NC_012781_1_17 | -
rxn15281_c0: isocitrate hydro-lyase (cis-aconitate-forming) | D-erythro-Isocitric acid <-> H2O + cis-Aconitate | cytosol | 4.2.1.3 | NC_012781_1_17 | -
rxn01731_c0: Itaconate:CoA ligase (ADP-forming) | H+ + ATP + CoA + Itaconate <-> Phosphate + ADP + Itaconyl-CoA | cytosol | 6.2.1.5 | - | -
rxn05938_c0: pyruvate ferredoxin oxidoreductase | H+ + CO2 + Acetyl-CoA + 2 Reducedferredoxin <-> Pyruvate + CoA + 2 Oxidizedferredoxin | cytosol | 1.2.7.1 | - | -
rxn15171_c0: citrate hydroxymutase | Citrate <-> D-threo-Isocitric acid | cytosol | 4.2.1.3 | NC_012781_1_17 | -
rxn15172_c0: citrate hydroxymutase | Citrate <-> D-erythro-Isocitric acid | cytosol | 4.2.1.3 | NC_012781_1_17 | -